bin9.mdl (vicru93/Community-scale-metabolic-modelling-in-AD): Galactose metabolism
Organism: an organism or community that the file does not name
16 reactions and 22 genes.
The model file names no subsystems; reactions are grouped by the subsystem or pathway that their identifiers have in BiGG, VMH, KEGG or MetaCyc, so a group may be only a fragment of its pathway.

- UTP + D-Tagatose 6-phosphate -> UDP + H+ + D-Tagatose 1,6-biphosphate in the cytosol. UTP:D-Tagatose 6-phosphate 1-phosphotransferase (EC 2.7.1.11), encoded by bin9_SPAdes_re-assembly_contigs.fa_assembly.RAST.CDS.1923_mRNA and bin9_SPAdes_re-assembly_contigs.fa_assembly.RAST.CDS.364_mRNA and bin9_SPAdes_re-assembly_contigs.fa_assembly.RAST.CDS.1923 and bin9_SPAdes_re-assembly_contigs.fa_assembly.RAST.CDS.933 and bin9_SPAdes_re-assembly_contigs.fa_assembly.RAST.CDS.364 and bin9_SPAdes_re-assembly_contigs.fa_assembly.RAST.CDS.933_mRNA and bin9_SPAdes_re-assembly_contigs.fa_assembly.RAST.CDS.567 and bin9_SPAdes_re-assembly_contigs.fa_assembly.RAST.CDS.567_mRNA. KEGG R03238; MetaNetX MNXR108040.
- ATP + D-Tagatose 6-phosphate <-> ADP + H+ + D-Tagatose 1,6-biphosphate in the cytosol. ATP:D-tagatose-6-phosphate 1-phosphotransferase (EC 2.7.1.11, 2.7.1.144, 2.7.1.56), encoded by bin9_SPAdes_re-assembly_contigs.fa_assembly.RAST.CDS.1923_mRNA and bin9_SPAdes_re-assembly_contigs.fa_assembly.RAST.CDS.364_mRNA and bin9_SPAdes_re-assembly_contigs.fa_assembly.RAST.CDS.1923 and bin9_SPAdes_re-assembly_contigs.fa_assembly.RAST.CDS.933 and bin9_SPAdes_re-assembly_contigs.fa_assembly.RAST.CDS.364 and bin9_SPAdes_re-assembly_contigs.fa_assembly.RAST.CDS.933_mRNA and bin9_SPAdes_re-assembly_contigs.fa_assembly.RAST.CDS.567 and bin9_SPAdes_re-assembly_contigs.fa_assembly.RAST.CDS.567_mRNA. Rhea 12423, 12421; KEGG R03236; MetaNetX MNXR102509.
- ITP + D-Tagatose 6-phosphate <-> H+ + IDP + D-Tagatose 1,6-biphosphate in the cytosol. ITP:D-Tagatose 6-phosphate 1-phosphotransferase (EC 2.7.1.11), encoded by bin9_SPAdes_re-assembly_contigs.fa_assembly.RAST.CDS.1923_mRNA and bin9_SPAdes_re-assembly_contigs.fa_assembly.RAST.CDS.364_mRNA and bin9_SPAdes_re-assembly_contigs.fa_assembly.RAST.CDS.1923 and bin9_SPAdes_re-assembly_contigs.fa_assembly.RAST.CDS.933 and bin9_SPAdes_re-assembly_contigs.fa_assembly.RAST.CDS.364 and bin9_SPAdes_re-assembly_contigs.fa_assembly.RAST.CDS.933_mRNA and bin9_SPAdes_re-assembly_contigs.fa_assembly.RAST.CDS.567 and bin9_SPAdes_re-assembly_contigs.fa_assembly.RAST.CDS.567_mRNA. KEGG R03239; MetaNetX MNXR108041.
- H2O + Galactinol <-> Galactose + L-Inositol in the cytosol. 3-O-alpha-D-Galactosyl-1D-myo-inositol galactohydrolase (EC 3.2.1.22), encoded by bin9_SPAdes_re-assembly_contigs.fa_assembly.RAST.CDS.258_mRNA and bin9_SPAdes_re-assembly_contigs.fa_assembly.RAST.CDS.258. KEGG R06093, R01194; MetaNetX MNXR99984.
- H2O + Epimelibiose <-> Galactose + D-Mannose in the cytosol. Epimelibiose galactohydrolase (EC 3.2.1.22), encoded by bin9_SPAdes_re-assembly_contigs.fa_assembly.RAST.CDS.258_mRNA and bin9_SPAdes_re-assembly_contigs.fa_assembly.RAST.CDS.258. KEGG R01329, R06142; MetaNetX MNXR97918.
- H2O + Melibiose <-> D-Glucose + Galactose in the cytosol. melibiose galactohydrolase (EC 3.2.1.22), encoded by bin9_SPAdes_re-assembly_contigs.fa_assembly.RAST.CDS.258_mRNA and bin9_SPAdes_re-assembly_contigs.fa_assembly.RAST.CDS.258. Rhea 28666; KEGG R06091, R01101; MetaNetX MNXR97317, MNXR140007.
- H2O + Galactosylglycerol <-> Glycerol + Galactose in the cytosol. Galactosylglycerol galactohydrolase (EC 3.2.1.22), encoded by bin9_SPAdes_re-assembly_contigs.fa_assembly.RAST.CDS.258_mRNA and bin9_SPAdes_re-assembly_contigs.fa_assembly.RAST.CDS.258. KEGG R01104; MetaNetX MNXR138478, MNXR100115.
- ATP + Galactose -> ADP + H+ + D-Galactose 1-phosphate in the cytosol. ATP:D-galactose 1-phosphotransferase (EC 2.7.1.6), encoded by bin9_SPAdes_re-assembly_contigs.fa_assembly.RAST.CDS.661 and bin9_SPAdes_re-assembly_contigs.fa_assembly.RAST.CDS.661_mRNA. KEGG R01092; MetaNetX MNXR99985.
- ATP + alpha-D-Galactose <-> ADP + H+ + D-Galactose 1-phosphate in the cytosol. ATP:D-galactose 1-phosphotransferase (EC 2.7.1.6), encoded by bin9_SPAdes_re-assembly_contigs.fa_assembly.RAST.CDS.661 and bin9_SPAdes_re-assembly_contigs.fa_assembly.RAST.CDS.661_mRNA. Rhea 13556; KEGG R01092.
- H2O + Melibiitol <-> Galactose + Sorbitol in the cytosol. Melibiitol galactohydrolase (EC 3.2.1.22), encoded by bin9_SPAdes_re-assembly_contigs.fa_assembly.RAST.CDS.258_mRNA and bin9_SPAdes_re-assembly_contigs.fa_assembly.RAST.CDS.258. KEGG R02926; MetaNetX MNXR101463.
- H2O + LACT <-> Galactose + ALPHA-D-GLUCOSE in the cytosol. Lactose galactohydrolase (EC 3.2.1.108, 3.2.1.23), encoded by bin9_SPAdes_re-assembly_contigs.fa_assembly.RAST.CDS.1077 and bin9_SPAdes_re-assembly_contigs.fa_assembly.RAST.CDS.1077_mRNA. KEGG R01678, R06098; MetaNetX MNXR101023.
- CTP + D-Tagatose 6-phosphate -> H+ + CDP + D-Tagatose 1,6-biphosphate in the cytosol. CTP:D-Tagatose 6-phosphate 1-phosphotransferase (EC 2.7.1.11), encoded by bin9_SPAdes_re-assembly_contigs.fa_assembly.RAST.CDS.1923_mRNA and bin9_SPAdes_re-assembly_contigs.fa_assembly.RAST.CDS.364_mRNA and bin9_SPAdes_re-assembly_contigs.fa_assembly.RAST.CDS.1923 and bin9_SPAdes_re-assembly_contigs.fa_assembly.RAST.CDS.933 and bin9_SPAdes_re-assembly_contigs.fa_assembly.RAST.CDS.364 and bin9_SPAdes_re-assembly_contigs.fa_assembly.RAST.CDS.933_mRNA and bin9_SPAdes_re-assembly_contigs.fa_assembly.RAST.CDS.567 and bin9_SPAdes_re-assembly_contigs.fa_assembly.RAST.CDS.567_mRNA. KEGG R03237; MetaNetX MNXR108039.
- UDP-glucose <-> UDP-galactose in the cytosol. UDPglucose 4-epimerase (EC 5.1.3.2), encoded by bin9_SPAdes_re-assembly_contigs.fa_assembly.RAST.CDS.303 and bin9_SPAdes_re-assembly_contigs.fa_assembly.RAST.CDS.303_mRNA and bin9_SPAdes_re-assembly_contigs.fa_assembly.RAST.CDS.1176_mRNA and bin9_SPAdes_re-assembly_contigs.fa_assembly.RAST.CDS.1675 and bin9_SPAdes_re-assembly_contigs.fa_assembly.RAST.CDS.329_mRNA and bin9_SPAdes_re-assembly_contigs.fa_assembly.RAST.CDS.1675_mRNA and bin9_SPAdes_re-assembly_contigs.fa_assembly.RAST.CDS.1176 and bin9_SPAdes_re-assembly_contigs.fa_assembly.RAST.CDS.329. Rhea 22171; KEGG R00291; MetaNetX MNXR105057, MNXR138907.
- H2O + Stachyose -> Galactose + Melitose in the cytosol. a-galactosidase (stachyose) (EC 3.2.1.22), encoded by bin9_SPAdes_re-assembly_contigs.fa_assembly.RAST.CDS.258_mRNA and bin9_SPAdes_re-assembly_contigs.fa_assembly.RAST.CDS.258. KEGG R06152, R03634; MetaNetX MNXR100010.
- H2O + Melitose -> Sucrose + Galactose in the cytosol. Raffinose galactohydrolase (EC 3.2.1.22), encoded by bin9_SPAdes_re-assembly_contigs.fa_assembly.RAST.CDS.258_mRNA and bin9_SPAdes_re-assembly_contigs.fa_assembly.RAST.CDS.258. KEGG R06070, R01103; MetaNetX MNXR103419.
- H2O + Manninotriose -> Galactose + Melibiose in the cytosol. rxn03838 (EC 3.2.1.22), encoded by bin9_SPAdes_re-assembly_contigs.fa_assembly.RAST.CDS.258_mRNA and bin9_SPAdes_re-assembly_contigs.fa_assembly.RAST.CDS.258. KEGG R06096, R05549; MetaNetX MNXR101747.

Genes: bin9_SPAdes_re-assembly_contigs.fa_assembly.RAST.CDS.1923_mRNA, bin9_SPAdes_re-assembly_contigs.fa_assembly.RAST.CDS.364_mRNA, bin9_SPAdes_re-assembly_contigs.fa_assembly.RAST.CDS.1923, bin9_SPAdes_re-assembly_contigs.fa_assembly.RAST.CDS.933, bin9_SPAdes_re-assembly_contigs.fa_assembly.RAST.CDS.364, bin9_SPAdes_re-assembly_contigs.fa_assembly.RAST.CDS.933_mRNA, bin9_SPAdes_re-assembly_contigs.fa_assembly.RAST.CDS.567, bin9_SPAdes_re-assembly_contigs.fa_assembly.RAST.CDS.567_mRNA, bin9_SPAdes_re-assembly_contigs.fa_assembly.RAST.CDS.258_mRNA, bin9_SPAdes_re-assembly_contigs.fa_assembly.RAST.CDS.258, bin9_SPAdes_re-assembly_contigs.fa_assembly.RAST.CDS.303, bin9_SPAdes_re-assembly_contigs.fa_assembly.RAST.CDS.303_mRNA, bin9_SPAdes_re-assembly_contigs.fa_assembly.RAST.CDS.1176_mRNA, bin9_SPAdes_re-assembly_contigs.fa_assembly.RAST.CDS.1675, bin9_SPAdes_re-assembly_contigs.fa_assembly.RAST.CDS.329_mRNA, bin9_SPAdes_re-assembly_contigs.fa_assembly.RAST.CDS.1675_mRNA, bin9_SPAdes_re-assembly_contigs.fa_assembly.RAST.CDS.1176, bin9_SPAdes_re-assembly_contigs.fa_assembly.RAST.CDS.329, bin9_SPAdes_re-assembly_contigs.fa_assembly.RAST.CDS.661, bin9_SPAdes_re-assembly_contigs.fa_assembly.RAST.CDS.661_mRNA, bin9_SPAdes_re-assembly_contigs.fa_assembly.RAST.CDS.1077, bin9_SPAdes_re-assembly_contigs.fa_assembly.RAST.CDS.1077_mRNA